A KEGG organism pathway
Organism: Aneurinibacillus sp. Ricciae_BoGa-3 (Prokaryotes > Bacteria > Bacilli > Aneurinibacillus)
The steps and any description are KEGG's general ones. This genome's genes are matched to them by orthology.
Only part of this genome's gene assignments is listed here.

## Reaction sequence 1 (genes listed for only part of it)
(1) L-Aspartate => Iminoaspartate. L-Aspartate + Oxygen <=> Iminoaspartate + Hydrogen peroxide (R00481, EC 1.4.3.16). Catalysed by L-aspartate oxidase: nadB (PP175_02260).
(2) Iminoaspartate => Quinolinate. Quinolinate + 2 H2O + Orthophosphate <=> Iminoaspartate + Glycerone phosphate (R04292, EC 2.5.1.72). Catalysed by quinolinate synthase: nadA (PP175_02265).
(3) Quinolinate => Nicotinate D-ribonucleotide. Reaction R03348.
(4) Nicotinate D-ribonucleotide <=> Deamino-NAD+. Reaction R03005.
(5) Deamino-NAD+ => NAD+. ATP + Deamino-NAD+ + Ammonia <=> AMP + Diphosphate + NAD+ (R00189, EC 6.3.1.5). Catalysed by NAD+ synthase: nadE (PP175_14910).

## Further reactions
* Nicotinate D-ribonucleotide => Nicotinate D-ribonucleoside. Nicotinate D-ribonucleotide + H2O <=> Nicotinate D-ribonucleoside + Orthophosphate (R03346, EC 3.1.3.5). Catalysed by 5'/3'-nucleotidase: surE (PP175_08435).
* Nicotinate D-ribonucleoside <=> Nicotinate. Nicotinate D-ribonucleoside + Orthophosphate <=> Nicotinate + alpha-D-Ribose 1-phosphate + H+ (R02295, EC 2.4.2.1). Catalysed by purine-nucleoside phosphorylase: PP175_08620.
* Nicotinamide D-ribonucleotide => Nicotinamide-beta-riboside. Nicotinamide D-ribonucleotide + H2O <=> Nicotinamide-beta-riboside + Orthophosphate (R02323, EC 3.1.3.5). Catalysed by 5'/3'-nucleotidase: surE.
* Nicotinamide-beta-riboside <=> Nicotinamide. Nicotinamide-beta-riboside + Orthophosphate <=> Nicotinamide + alpha-D-Ribose 1-phosphate (R02294, EC 2.4.2.1). Catalysed by purine-nucleoside phosphorylase: PP175_08620.

This pathway is Nicotinate and nicotinamide metabolism - Aneurinibacillus sp. Ricciae_BoGa-3.
KEGG pathway aneu00760
Class: Metabolism > Metabolism of cofactors and vitamins
